AGORA2 Escherichia coli P0302293 9: Fatty acid oxidation
Organism: Escherichia coli P0302293 9
10 reactions and 7 genes.

1. acetyl-CoA C-acyltransferase (butanoyl-CoA) (r), EC 2.3.1.16
   Acetyl-CoA + Butanoyl-CoA <=> 3-Oxohexanoyl-CoA + CoA  (cytosol)
   Genes: (ECP03022939_RS21180 or ECP03022939_RS11025) or (ECP03022939_RS11025 or ECP03022939_RS21180 or ECP03022939_RS14140)
   MetaNetX MNXR343

2. acetyl-CoA C-acyltransferase (hexanoyl-CoA) (r), EC 2.3.1.16
   Acetyl-CoA + Hexanoyl-CoA (n-C6:0CoA) <=> 3-Oxooctanoyl-CoA + CoA  (cytosol)
   Genes: ECP03022939_RS21180 or ECP03022939_RS11025
   MetaNetX MNXR344

3. acetyl-CoA C-acyltransferase (octanoyl-CoA) (r), EC 2.3.1.16
   Acetyl-CoA + Octanoyl-CoA (n-C8:0CoA) <=> 3-Oxodecanoyl-CoA + CoA  (cytosol)
   Genes: ECP03022939_RS11025 or ECP03022939_RS21180
   MetaNetX MNXR345

4. acetyl-CoA C-acyltransferase (decanoyl-CoA) (r), EC 2.3.1.16
   Acetyl-CoA + Decanoyl-CoA (n-C10:0CoA) <=> 3-Oxododecanoyl-CoA + CoA  (cytosol)
   Genes: ECP03022939_RS21180 or ECP03022939_RS11025
   MetaNetX MNXR346

5. acetyl-CoA C-acyltransferase (dodecanoyl-CoA) (r), EC 2.3.1.16
   Acetyl-CoA + Dodecanoyl-CoA (n-C12:0CoA) <=> 3-Oxotetradecanoyl-CoA + CoA  (cytosol)
   Genes: ECP03022939_RS11025 or ECP03022939_RS21180
   MetaNetX MNXR347

6. acetyl-CoA C-acyltransferase (tetradecanoyl-CoA) (r), EC 2.3.1.16
   Acetyl-CoA + Tetradecanoyl-CoA (n-C14:0CoA) <=> 3-oxopalmitoyl-CoA(4-) + CoA  (cytosol)
   Genes: ECP03022939_RS21180 or ECP03022939_RS11025
   MetaNetX MNXR348

7. Acetyl Coenzyme A Acp Transacylase, EC 2.3.1.38
   acyl carrier protein + Acetyl-CoA <=> Acetyl-ACP + CoA  (cytosol)
   Genes: ECP03022939_RS05495 and ECP03022939_RS05475
   MetaNetX MNXR35617

8. Butyrobetainyl-CoA conversion to crotonobetainyl-CoA
   gamma-butyrobetainyl-CoA + NAD+ <=> crotonobetainyl-CoA + H+ + NADH  (cytosol)

9. crotonobetainyl-CoA: carnitine CoA transferase, EC 2.8.3.21
   L-Carnitine + crotonobetainyl-CoA <=> L-Carnitinyl-CoA + crotonobetaine  (cytosol)
   Genes: ECP03022939_RS00175
   MetaNetX MNXR94174

10. Malonyl Coenzyme A-Acp Transacylase, EC 2.3.1.85
   acyl carrier protein + Malonyl-CoA <=> CoA + Malonyl-[acyl-carrier protein]  (cytosol)
   Genes: ECP03022939_RS05480
   MetaNetX MNXR35619